Exchange and demand reactions in Staphylococcus saprophyticus subsp saprophyticus ATCC 15305
Subsystem of EMBL GEMs Staphylococcus saprophyticus subsp saprophyticus ATCC 15305, a genome-scale metabolic model of Staphylococcus saprophyticus subsp saprophyticus ATCC 15305. It holds 148 reactions.

Boundary reactions, extracellular space, both ways: D-Glucose; H2O; 2',3'-Cyclic AMP; 2',3'-Cyclic CMP; 2',3'-Cyclic GMP; 2',3'-Cyclic UMP; Meso-2,6-Diaminoheptanedioate; 2-Dehydro-D-gluconate; H+; 2-Phosphoglycolate; L-Leucine; 3-Oxoadipate; L-alanine-D-glutamate-meso-2,6-diaminoheptanedioate; L-Alanine; Chloride; L Arabinitol; 4-Aminobutanoate; Acetoacetate; Acetaldehyde; N-Acetyl-D-glucosamine; Choline; N-Acetylmuramate; N-Acetylneuraminate; Phosphate; Riboflavin; Ammonium; 2-Oxoglutarate; L-Malate; D-Alanyl-D-alanine; L-Cysteine; D-Alanine; Glycine; L-Serine; L-Threonine; L-Arginine; Cys-Gly; Maltose; N-Acetyl-D-glucosamine(anhydrous)N-Acetylmuramic acid; Fe3+; L-Lysine; Ornithine; L-Aspartate; Potassium; L-Proline; Beta-Alanine; Cellobiose; Methanol; Alpha Methyl D glucoside; Beta Methylglucoside; R R 2 3 Butanediol; Calcium; 1,5-Diaminopentane; Citrate; Magnesium; Mn2+; Co2+; Zinc; Succinate; Formate; CO2; L-Carnitine; Cu2+; O2; L-Glutamate; Cytidine; 2-3-dihydroxybenzoylserine trimer-Fe-III; D-Lactate; Dimethyl sulfide; Dimethyl sulfoxide; Deoxyribose; D-Serine; D-Galacturonate; Ethanolamine; Fe2+; Enterochelin; Fe-enterobactin; D-Fructose; Fumarate; Reduced glutathione; D-Gluconate; D-Glucarate; D-Glucuronate; D-Glyceraldehyde; Glycine betaine; Glycolate; Glycerol; Guanosine; Guanine; Hydrogen sulfide; L-Histidine; 4-Hydroxyphenylacetate; Hypoxanthine; Taurine; Isocitrate; L-Isoleucine; Myo-Inositol; Lactose; L-alanine-L-glutamate; L-Lactate; Mannotetraose; Two linked disacharide pentapeptide murein units (uncrosslinked, middle of chain); Two disacharide linked murein units, pentapeptide crosslinked tetrapeptide (A2pm->D-ala) (middle of chain); Two disacharide linked murein units, pentapeptide corsslinked tripeptide (A2pm->A2pm) (middle of chain); Three linked disacharide pentapeptide murein units (uncrosslinked, middle of chain); Three disacharide linked murein units (pentapeptide crosslinked tetrapeptide (A2pm->D-ala) tetrapeptide corsslinked tetrapeptide (A2pm->D-ala)) (middle of chain); Two disacharide linked murein units, tetrapeptide corsslinked tetrapeptide (A2pm->D-ala) (middle of chain); Three disacharide linked murein units (tetrapeptide crosslinked tetrapeptide (A2pm->D-ala) & tetrapeptide corsslinked tetrapeptide (A2pm->D-ala)) (middle of chain); Two linked disacharide pentapeptide and tetrapeptide murein units (uncrosslinked, middle of chain); Two linked disacharide tetrapeptide murein units (uncrosslinked, middle of chain); Two linked disacharide tetrapeptide and tripeptide murein units (uncrosslinked, middle of chain); Two linked disacharide pentapeptide and tripeptide murein units (uncrosslinked, middle of chain); Melibiose; L-Methionine; L Methionine S oxide; L methionine R oxide; S-Methyl-L-methionine; D-Mannitol; Molybdate; Undecaprenyl-diphospho-N-acetylmuramoyl-(N-acetylglucosamine)-L-ala-D-glu-meso-2,6-diaminopimeloyl-D-ala-D-ala; Undecaprenyl diphosphate; Methanesulfonate; NMN; Nitrite; Nitric oxide; Uridine; Putrescine; Sulfate; L-Valine; Raffinose; Spermidine; Urea; D-Ribose; Salmochelin-S4-Fe-III; Salmochelin-S4; D-Sorbitol; Sulfur; Sucrose; Thiamin; Thymidine; Thymine; Trehalose; Uracil; Xanthine; D-Xylose.
Boundary reactions, cytosol, leaves the system: Aminoacetaldehyde; Bis-molybdopterin guanine dinucleotide; Heme O; 4-hydroxy-5-methyl-3(2H)-furanone.